One subsystem of AGORA2 Neisseria sicca ATCC 29256, a genome-scale metabolic model of Neisseria sicca ATCC 29256, version 2.01: 131 reactions and 19 genes.
Reactions are grouped by the subsystem they have in other AGORA2 strains.

- 14-methyl-hexa-decanoyl-ACP + CoA <-> acyl carrier protein + fa12coa,Anteiso-C17:0 CoA Anteisoheptadecanoyl-CoA in the cytoplasm. 14-methyl-hexa-decanoyl-ACP[acyl-carrier-protein] transferase (EC 2.3.1.180), encoded by NEISICOT_RS02925.
- 2-methylbutanoyl-CoA(4-) + acyl carrier protein <-> 2-methylbutanoyl-ACP,2-methylbutyryl-ACP + CoA in the cytoplasm. 2-methylbutanoyl-CoA[acyl-carrier-protein] transferase (EC 2.3.1.180), encoded by NEISICOT_RS02925.
- 12-methyl-tetra-decanoyl-ACP + CoA <-> acyl carrier protein + fa4coa,Anteiso-C15:0 CoA Anteisopentadecanoyl-CoA in the cytoplasm. 12-methyl-tetra-decanoyl-ACP[acyl-carrier-protein] transferase (EC 2.3.1.180), encoded by NEISICOT_RS02925.
- acyl carrier protein + isobutyryl-CoA(4-) <-> 2-methylpropionyl-ACP,isobutyryl-ACP + CoA in the cytoplasm. 2-methylpropionyl-CoA[acyl-carrier-protein] transferase (EC 2.3.1.180), encoded by NEISICOT_RS02925.
- 14-methyl-pentadecanoyl-ACP + CoA <-> acyl carrier protein + fa6coa,Iso-C16:0 CoA Isohexadecanoyl-CoA in the cytoplasm. 14-methyl-pentadecanoyl-ACP[acyl-carrier-protein] transferase (EC 2.3.1.180), encoded by NEISICOT_RS02925.
- 15-methyl-hexa-decanoyl-ACP + CoA <-> acyl carrier protein + fa11coa, Iso-C17:0 CoA Isoheptadecanoyl-CoA in the cytoplasm. 15-methyl-hexa-decanoyl-ACP[acyl-carrier-protein] transferase (EC 2.3.1.180), encoded by NEISICOT_RS02925.
- 13-methyl-tetra-decanoyl-ACP + CoA <-> acyl carrier protein + fa3coa,Iso-C15:0 CoA Isopentadecanoyl-CoA in the cytoplasm. 13-methyl-tetra-decanoyl-ACP[acyl-carrier-protein] transferase (EC 2.3.1.180), encoded by NEISICOT_RS02925.
- 12-methyl-tridecanoyl-ACP + CoA <-> acyl carrier protein + fa1coa,Iso-C14:0 CoA Isotetradecanoyl-CoA in the cytoplasm. 12-methyl-tridecanoyl-ACP[acyl-carrier-protein] transferase (EC 2.3.1.180), encoded by NEISICOT_RS02925.
- acyl carrier protein + Isovaleryl-CoA <-> 3-methylbutanoyl-ACP,isovaleryl-ACP + CoA in the cytoplasm. 3-methylbutanoyl-CoA[acyl-carrier-protein] transferase (EC 2.3.1.180), encoded by NEISICOT_RS02925.
- CoA + Palmitoyl-ACP (n-C16:0ACP) <-> acyl carrier protein + Palmitoyl-CoA (n-C16:0CoA) in the cytoplasm. hexadecanoyl-ACP[acyl-carrier-protein] transferase (EC 2.3.1.180), encoded by NEISICOT_RS02925.
- CoA + Octadecanoyl-ACP (n-C18:0ACP) <-> acyl carrier protein + Stearoyl-CoA (n-C18:0CoA) in the cytoplasm. stearyl-ACP[acyl-carrier-protein] transferase (EC 2.3.1.180), encoded by NEISICOT_RS02925.
- CoA + Myristoyl-ACP (n-C14:0ACP) <-> acyl carrier protein + Tetradecanoyl-CoA (n-C14:0CoA) in the cytoplasm. tetradecanoyl-ACP[acyl-carrier-protein] transferase (EC 2.3.1.180), encoded by NEISICOT_RS02925.
- 1-tetradecanoyl-sn-glycerol 3-phosphate + Tetradecanoyl-CoA (n-C14:0CoA) -> CoA + 1,2-ditetradecanoyl-sn-glycerol 3-phosphate in the cytoplasm. myristoyl-1-acylglycerol-3-phosphate O-acyltransferase (EC 2.3.1.51), encoded by NEISICOT_RS12300 or NEISICOT_RS01900 or NEISICOT_RS00180 or NEISICOT_RS07590.
- CTP + H+ + 1,2-ditetradecanoyl-sn-glycerol 3-phosphate -> CDP-1,2-ditetradecanoylglycerol + Diphosphate in the cytoplasm. CDP-diacylglycerol synthetase (n-C14:0) (EC 2.7.7.41), encoded by NEISICOT_RS07290 or NEISICOT_RS00185.
- CDP-1,2-ditetradecanoylglycerol + Glycerol 3-phosphate -> CMP + H+ + Phosphatidylglycerophosphate (ditetradecanoyl, n-C14:0) in the cytoplasm. Phosphatidylglycerol synthase (n-C14:0) (EC 2.7.8.5), encoded by NEISICOT_RS00130 or NEISICOT_RS08535.
- H2O + Phosphatidylglycerophosphate (ditetradecanoyl, n-C14:0) -> Phosphatidylglycerol (ditetradecanoyl, n-C14:0) + phosphate in the cytoplasm. phosphatidylglycerol phosphate phosphatase (n-C14:0) (EC 3.1.3.27), encoded by NEISICOT_RS08170.
- 2 Phosphatidylglycerol (ditetradecanoyl, n-C14:0) <-> cardiolipin (tetratetradecanoyl, n-C14:0) + Glycerol in the cytoplasm. myristoyl-cardiolipin synthase (EC 2.7.8.-), encoded by NEISICOT_RS09730 or NEISICOT_RS00535.
- 2 Phosphatidylglycerol (dihexadecanoyl, n-C16:0) <-> cardiolipin (tetrahexadecanoyl, n-C16:0) + Glycerol in the cytoplasm. palmitoyl-cardiolipin synthase (EC 2.7.8.-), encoded by NEISICOT_RS00535 or NEISICOT_RS09730.
- 2 Phosphatidylglycerol (dioctadecanoyl, n-C18:0) <-> cardiolipin (tetraoctadecanoyl, n-C18:0) + Glycerol in the cytoplasm. stearoyl-cardiolipin synthase (EC 2.7.8.-), encoded by NEISICOT_RS09730 or NEISICOT_RS00535.
- 2 Phosphatidylglycerol (12-methyl-tetradecanoyl, anteiso-C15) <-> cardiolipin (12-methyl-tetradecanoyl, anteiso-C15) + Glycerol in the cytoplasm. anteisopentadecanoyl-cardiolipin synthase (EC 2.7.8.-), encoded by NEISICOT_RS09730 or NEISICOT_RS00535.
- 2 Phosphatidylglycerol (14-methyl-hexadecanoyl, anteiso-C17) <-> cardiolipin (14-methyl-hexadecanoyl, anteiso-C17) + Glycerol in the cytoplasm. anteisoheptadecanoyl-cardiolipin synthase (EC 2.7.8.-), encoded by NEISICOT_RS09730 or NEISICOT_RS00535.
- 2 Phosphatidylglycerol (12-methyltridecanoyl, iso-C14) <-> cardiolipin (12-methyl-tridecanoyl, iso-C14) + Glycerol in the cytoplasm. isotetradecanoyl-cardiolipin synthase (EC 2.7.8.-), encoded by NEISICOT_RS00535 or NEISICOT_RS09730.
- 2 Phosphatidylglycerol (13-methyltetradecanoyl, iso-C15) <-> cardiolipin (13-methyl-tetradecanoyl, iso-C15) + Glycerol in the cytoplasm. isopentadecanoyl-cardiolipin synthase (EC 2.7.8.-), encoded by NEISICOT_RS00535 or NEISICOT_RS09730.
- 2 Phosphatidylglycerol (14-methylpentadecanoyl, iso-C16) <-> cardiolipin (14-methyl-pentadecanoyl, iso-C16) + Glycerol in the cytoplasm. isohexadecanoyl-cardiolipin synthase (EC 2.7.8.-), encoded by NEISICOT_RS09730 or NEISICOT_RS00535.
- 2 Phosphatidylglycerol (15-methyl-hexadecanoyl, iso-C17) <-> cardiolipin (15-methyl-hexadecanoyl, iso-C17) + Glycerol in the cytoplasm. isoheptadecanoyl-cardiolipin synthase (EC 2.7.8.-), encoded by NEISICOT_RS09730 or NEISICOT_RS00535.
- CDP-1,2-ditetradecanoylglycerol + L-serine -> CMP + H+ + phosphatidylserine (ditetradecanoyl, n-C14:0) in the cytoplasm. Phosphatidylserine syntase (n-C14:0) (EC 2.7.8.8), encoded by NEISICOT_RS10770.
- H+ + phosphatidylserine (ditetradecanoyl, n-C14:0) -> CO2 + phosphatidylethanolamine (ditetradecanoyl, n-C14:0) in the cytoplasm. Phosphatidylserine decarboxylase (n-C14:0) (EC 4.1.1.65), encoded by NEISICOT_RS09755.
- 1-octadecanoyl-sn-glycerol 3-phosphate + Stearoyl-CoA (n-C18:0CoA) -> CoA + 1,2-dioctadecanoyl-sn-glycerol 3-phosphate in the cytoplasm. stearoyl-1-acylglycerol-3-phosphate O-acyltransferase (EC 2.3.1.51), encoded by NEISICOT_RS07590 or NEISICOT_RS00180 or NEISICOT_RS01900 or NEISICOT_RS12300.
- CTP + H+ + 1,2-dioctadecanoyl-sn-glycerol 3-phosphate -> CDP-1,2-dioctadecanoylglycerol + Diphosphate in the cytoplasm. CDP-diacylglycerol synthetase (n-C18:0) (EC 2.7.7.41), encoded by NEISICOT_RS07290 or NEISICOT_RS00185.
- CDP-1,2-dioctadecanoylglycerol + Glycerol 3-phosphate -> CMP + H+ + Phosphatidylglycerophosphate (dioctadecanoyl, n-C18:0) in the cytoplasm. Phosphatidylglycerol synthase (n-C18:0) (EC 2.7.8.5), encoded by NEISICOT_RS00130 or NEISICOT_RS08535.
- H2O + Phosphatidylglycerophosphate (dioctadecanoyl, n-C18:0) -> Phosphatidylglycerol (dioctadecanoyl, n-C18:0) + phosphate in the cytoplasm. phosphatidylglycerol phosphate phosphatase (n-C18:0) (EC 3.1.3.27), encoded by NEISICOT_RS08170.
- CDP-1,2-dioctadecanoylglycerol + L-serine -> CMP + H+ + phosphatidylserine (dioctadecanoyl, n-C18:0) in the cytoplasm. Phosphatidylserine syntase (n-C18:0) (EC 2.7.8.8), encoded by NEISICOT_RS10770.
- H+ + phosphatidylserine (dioctadecanoyl, n-C18:0) -> CO2 + phosphatidylethanolamine (dioctadecanoyl, n-C18:0) in the cytoplasm. Phosphatidylserine decarboxylase (n-C18:0) (EC 4.1.1.65), encoded by NEISICOT_RS09755.
- 1-hexadecanoyl-sn-glycerol 3-phosphate + Palmitoyl-CoA (n-C16:0CoA) -> CoA + 1,2-dihexadecanoyl-sn-glycerol 3-phosphate in the cytoplasm. palmitoyl-1-acylglycerol-3-phosphate O-acyltransferase (EC 2.3.1.51), encoded by NEISICOT_RS00180 or NEISICOT_RS07590 or NEISICOT_RS01900 or NEISICOT_RS12300.
- CTP + H+ + 1,2-dihexadecanoyl-sn-glycerol 3-phosphate -> CDP-1,2-dihexadecanoylglycerol + Diphosphate in the cytoplasm. CDP-diacylglycerol synthetase (n-C16:0) (EC 2.7.7.41), encoded by NEISICOT_RS07290 or NEISICOT_RS00185.
- CDP-1,2-dihexadecanoylglycerol + Glycerol 3-phosphate -> CMP + H+ + Phosphatidylglycerophosphate (dihexadecanoyl, n-C16:0) in the cytoplasm. Phosphatidylglycerol synthase (n-C16:0) (EC 2.7.8.5), encoded by NEISICOT_RS08535 or NEISICOT_RS00130.
- H2O + Phosphatidylglycerophosphate (dihexadecanoyl, n-C16:0) -> Phosphatidylglycerol (dihexadecanoyl, n-C16:0) + phosphate in the cytoplasm. phosphatidylglycerol phosphate phosphatase (n-C16:0) (EC 3.1.3.27), encoded by NEISICOT_RS08170.
- CDP-1,2-dihexadecanoylglycerol + L-serine -> CMP + H+ + phosphatidylserine (dihexadecanoyl, n-C16:0) in the cytoplasm. Phosphatidylserine syntase (n-C16:0) (EC 2.7.8.8), encoded by NEISICOT_RS10770.
- H+ + phosphatidylserine (dihexadecanoyl, n-C16:0) -> CO2 + phosphatidylethanolamine (dihexadecanoyl, n-C16:0) in the cytoplasm. Phosphatidylserine decarboxylase (n-C16:0) (EC 4.1.1.65), encoded by NEISICOT_RS09755.
- 1-isotetradecanoyl-sn-glycerol 3-phosphate (12-methyl-tridecanoyl, iso-C14) + fa1coa,Iso-C14:0 CoA Isotetradecanoyl-CoA -> CoA + H+ + 1,2-diisotetradecanoyl-sn-glycerol 3-phosphate (12-methyl-tridecanoyl, iso-C14) in the cytoplasm. isotetradecanoyl-1-acylglycerol-3-phosphate O-acyltransferase (EC 2.3.1.51), encoded by NEISICOT_RS01900 or NEISICOT_RS12300 or NEISICOT_RS07590 or NEISICOT_RS00180.
- CTP + H+ + 1,2-diisotetradecanoyl-sn-glycerol 3-phosphate (12-methyl-tridecanoyl, iso-C14) -> CDP-1,2-diisotetradecanoylglycerol (12-methyl-tridecanoyl, iso-C14) + Diphosphate in the cytoplasm. isotetradecanoyl-phosphatidate cytidylyltransferase (EC 2.7.7.41), encoded by NEISICOT_RS07290 or NEISICOT_RS00185.
- CDP-1,2-diisotetradecanoylglycerol (12-methyl-tridecanoyl, iso-C14) + Glycerol 3-phosphate -> CMP + H+ + Phosphatidylglycerophosphate (12-methyltridecanoyl, iso-C14) in the cytoplasm. isotetradecanoyl-CDPdiacylglycerolsn-glycerol-3-phosphate 3-phosphatidyltransferase (EC 2.7.8.5), encoded by NEISICOT_RS08535 or NEISICOT_RS00130.
- H2O + Phosphatidylglycerophosphate (12-methyltridecanoyl, iso-C14) -> Phosphatidylglycerol (12-methyltridecanoyl, iso-C14) + phosphate in the cytoplasm. isotetradecanoyl-Phosphatidylglycerophosphate phosphohydrolase (EC 3.1.3.27), encoded by NEISICOT_RS08170.
- CDP-1,2-diisotetradecanoylglycerol (12-methyl-tridecanoyl, iso-C14) + L-serine -> CMP + H+ + Phosphatidylserine (12-methyl-tridecanoyl, iso-C14) in the cytoplasm. isotetradecanoyl-CDPdiacylglycerol-serine O-phosphatidyltransferase (EC 2.7.8.8), encoded by NEISICOT_RS10770.
- H+ + Phosphatidylserine (12-methyl-tridecanoyl, iso-C14) -> CO2 + Phosphatidylethanolamine (12-methyl-tridecanoyl, iso-C14) in the cytoplasm. isotetradecanoyl-phosphatidylserine decarboxylase (EC 4.1.1.65), encoded by NEISICOT_RS09755.
- Glycerol 3-phosphate + H+ + fa1coa,Iso-C14:0 CoA Isotetradecanoyl-CoA -> 1-isotetradecanoyl-sn-glycerol 3-phosphate (12-methyl-tridecanoyl, iso-C14) + CoA in the cytoplasm. isotetradecanoyl-glycerol-3-phosphate O-acyltransferase (EC 2.3.1.15), encoded by NEISICOT_RS09520 and NEISICOT_RS02800.
- 1-isopentadecanoyl-sn-glycerol 3-phosphate (13-methyl-tetradecanoyl, iso-C15) + fa3coa,Iso-C15:0 CoA Isopentadecanoyl-CoA -> CoA + H+ + 1,2-diisopentadecanoyl-sn-glycerol 3-phosphate (13-methyl-tetradecanoyl, iso-C15) in the cytoplasm. isopentadecanoyl-1-acylglycerol-3-phosphate O-acyltransferase (EC 2.3.1.51), encoded by NEISICOT_RS01900 or NEISICOT_RS12300 or NEISICOT_RS07590 or NEISICOT_RS00180.
- CTP + H+ + 1,2-diisopentadecanoyl-sn-glycerol 3-phosphate (13-methyl-tetradecanoyl, iso-C15) -> CDP-1,2-diisopentadecanoylglycerol (13-methyl-tetradecanoyl, iso-C15) + Diphosphate in the cytoplasm. isopentadecanoyl-phosphatidate cytidylyltransferase (EC 2.7.7.41), encoded by NEISICOT_RS00185 or NEISICOT_RS07290.
- CDP-1,2-diisopentadecanoylglycerol (13-methyl-tetradecanoyl, iso-C15) + Glycerol 3-phosphate -> CMP + H+ + Phosphatidylglycerophosphate (13-methyltetradecanoyl, iso-C15) in the cytoplasm. isopentadecanoyl-CDPdiacylglycerolsn-glycerol-3-phosphate 3-phosphatidyltransferase (EC 2.7.8.5), encoded by NEISICOT_RS08535 or NEISICOT_RS00130.
- H2O + Phosphatidylglycerophosphate (13-methyltetradecanoyl, iso-C15) -> Phosphatidylglycerol (13-methyltetradecanoyl, iso-C15) + phosphate in the cytoplasm. isopentadecanoyl-Phosphatidylglycerophosphate phosphohydrolase (EC 3.1.3.27), encoded by NEISICOT_RS08170.
- CDP-1,2-diisopentadecanoylglycerol (13-methyl-tetradecanoyl, iso-C15) + L-serine -> CMP + H+ + Phosphatidylserine (13-methyl-tetradecanoyl, iso-C15) in the cytoplasm. isopentadecanoyl-CDPdiacylglycerol-serine O-phosphatidyltransferase (EC 2.7.8.8), encoded by NEISICOT_RS10770.
- H+ + Phosphatidylserine (13-methyl-tetradecanoyl, iso-C15) -> CO2 + Phosphatidylethanolamine (13-methyl-tetradecanoyl, iso-C15) in the cytoplasm. isopentadecanoyl-phosphatidylserine decarboxylase (EC 4.1.1.65), encoded by NEISICOT_RS09755.
- Glycerol 3-phosphate + H+ + fa3coa,Iso-C15:0 CoA Isopentadecanoyl-CoA -> 1-isopentadecanoyl-sn-glycerol 3-phosphate (13-methyl-tetradecanoyl, iso-C15) + CoA in the cytoplasm. isopentadecanoyl-glycerol-3-phosphate O-acyltransferase (EC 2.3.1.15), encoded by NEISICOT_RS09520 and NEISICOT_RS02800.
- 1-isoheptadecanoyl-sn-glycerol 3-phosphate (15-methyl-hexadecanoyl, iso-C17) + fa11coa, Iso-C17:0 CoA Isoheptadecanoyl-CoA -> CoA + 1,2-diisoheptadecanoyl-sn-glycerol 3-phosphate (15-methyl-hexadecanoyl, iso-C17) in the cytoplasm. isoheptadecanoyl-1-acylglycerol-3-phosphate O-acyltransferase (EC 2.3.1.51), encoded by NEISICOT_RS01900 or NEISICOT_RS12300 or NEISICOT_RS07590 or NEISICOT_RS00180.
- CTP + H+ + 1,2-diisoheptadecanoyl-sn-glycerol 3-phosphate (15-methyl-hexadecanoyl, iso-C17) -> CDP-1,2-diisoheptadecanoylglycerol (15-methyl-hexadecanoyl, iso-C17) + Diphosphate in the cytoplasm. isoheptadecanoyl-phosphatidate cytidylyltransferase (EC 2.7.7.41), encoded by NEISICOT_RS00185 or NEISICOT_RS07290.
- CDP-1,2-diisoheptadecanoylglycerol (15-methyl-hexadecanoyl, iso-C17) + Glycerol 3-phosphate -> CMP + H+ + Phosphatidylglycerophosphate (15-methyl-hexadecanoyl, iso-C17) in the cytoplasm. isoheptadecanoyl-CDPdiacylglycerolsn-glycerol-3-phosphate 3-phosphatidyltransferase (EC 2.7.8.5), encoded by NEISICOT_RS08535 or NEISICOT_RS00130.
- H2O + Phosphatidylglycerophosphate (15-methyl-hexadecanoyl, iso-C17) -> Phosphatidylglycerol (15-methyl-hexadecanoyl, iso-C17) + phosphate in the cytoplasm. isoheptadecanoyl-Phosphatidylglycerophosphate phosphohydrolase (EC 3.1.3.27), encoded by NEISICOT_RS08170.
- CDP-1,2-diisoheptadecanoylglycerol (15-methyl-hexadecanoyl, iso-C17) + L-serine -> CMP + H+ + Phosphatidylserine (15-methyl-hexadecanoyl, iso-C17) in the cytoplasm. isoheptadecanoyl-CDPdiacylglycerol-serine O-phosphatidyltransferase (EC 2.7.8.8), encoded by NEISICOT_RS10770.
- H+ + Phosphatidylserine (15-methyl-hexadecanoyl, iso-C17) -> CO2 + Phosphatidylethanolamine (15-methyl-hexadecanoyl, iso-C17) in the cytoplasm. isoheptadecanoyl-phosphatidylserine decarboxylase (EC 4.1.1.65), encoded by NEISICOT_RS09755.
- Glycerol 3-phosphate + fa11coa, Iso-C17:0 CoA Isoheptadecanoyl-CoA -> 1-isoheptadecanoyl-sn-glycerol 3-phosphate (15-methyl-hexadecanoyl, iso-C17) + CoA in the cytoplasm. isoheptadecanoyl-glycerol-3-phosphate O-acyltransferase (EC 2.3.1.15), encoded by NEISICOT_RS02800 and NEISICOT_RS09520.
- 1-isohexadecanoyl-sn-glycerol 3-phosphate (14-methyl-pentadecanoyl, iso-C16) + fa6coa,Iso-C16:0 CoA Isohexadecanoyl-CoA -> CoA + H+ + 1,2-diisohexadecanoyl-sn-glycerol 3-phosphate (14-methyl-pentadecanoyl, iso-C16) in the cytoplasm. isohexadecanoyl-1-acylglycerol-3-phosphate O-acyltransferase (EC 2.3.1.51), encoded by NEISICOT_RS07590 or NEISICOT_RS00180 or NEISICOT_RS12300 or NEISICOT_RS01900.
- CTP + H+ + 1,2-diisohexadecanoyl-sn-glycerol 3-phosphate (14-methyl-pentadecanoyl, iso-C16) -> CDP-1,2-diisohexadecanoylglycerol (14-methyl-pentadecanoyl, iso-C16) + Diphosphate in the cytoplasm. isohexadecanoyl-phosphatidate cytidylyltransferase (EC 2.7.7.41), encoded by NEISICOT_RS07290 or NEISICOT_RS00185.
- CDP-1,2-diisohexadecanoylglycerol (14-methyl-pentadecanoyl, iso-C16) + Glycerol 3-phosphate -> CMP + H+ + Phosphatidylglycerophosphate (14-methylpentadecanoyl, iso-C16) in the cytoplasm. isohexadecanoyl-CDPdiacylglycerolsn-glycerol-3-phosphate 3-phosphatidyltransferase (EC 2.7.8.5), encoded by NEISICOT_RS08535 or NEISICOT_RS00130.
- H2O + Phosphatidylglycerophosphate (14-methylpentadecanoyl, iso-C16) -> Phosphatidylglycerol (14-methylpentadecanoyl, iso-C16) + phosphate in the cytoplasm. isohexadecanoyl-Phosphatidylglycerophosphate phosphohydrolase (EC 3.1.3.27), encoded by NEISICOT_RS08170.
- CDP-1,2-diisohexadecanoylglycerol (14-methyl-pentadecanoyl, iso-C16) + L-serine -> CMP + H+ + Phosphatidylserine (14-methyl-pentadecanoyl, iso-C16) in the cytoplasm. isohexadecanoyl-CDPdiacylglycerol-serine O-phosphatidyltransferase (EC 2.7.8.8), encoded by NEISICOT_RS10770.
- H+ + Phosphatidylserine (14-methyl-pentadecanoyl, iso-C16) -> CO2 + Phosphatidylethanolamine (14-methyl-pentadecanoyl, iso-C16) in the cytoplasm. isohexadecanoyl-phosphatidylserine decarboxylase (EC 4.1.1.65), encoded by NEISICOT_RS09755.
- Glycerol 3-phosphate + H+ + fa6coa,Iso-C16:0 CoA Isohexadecanoyl-CoA -> 1-isohexadecanoyl-sn-glycerol 3-phosphate (14-methyl-pentadecanoyl, iso-C16) + CoA in the cytoplasm. isohexadecanoyl-glycerol-3-phosphate O-acyltransferase (EC 2.3.1.15), encoded by NEISICOT_RS02800 and NEISICOT_RS09520.
- 1-anteisopentadecanoyl-sn-glycerol 3-phosphate (12-methyl-tetradecanoyl, anteiso-C15) + fa4coa,Anteiso-C15:0 CoA Anteisopentadecanoyl-CoA -> CoA + H+ + 1,2-dianteisopentadecanoyl-sn-glycerol 3-phosphate (12-methyl-tetradecanoyl, anteiso-C15) in the cytoplasm. anteisopentadecanoyl-1-acylglycerol-3-phosphate O-acyltransferase (EC 2.3.1.51), encoded by NEISICOT_RS07590 or NEISICOT_RS00180 or NEISICOT_RS01900 or NEISICOT_RS12300.
- CTP + H+ + 1,2-dianteisopentadecanoyl-sn-glycerol 3-phosphate (12-methyl-tetradecanoyl, anteiso-C15) -> CDP-1,2-dianteisopentadecanoylglycerol (12-methyl-tetradecanoyl, anteiso-C15) + Diphosphate in the cytoplasm. anteisopentadecanoyl-phosphatidate cytidylyltransferase (EC 2.7.7.41), encoded by NEISICOT_RS07290 or NEISICOT_RS00185.
- CDP-1,2-dianteisopentadecanoylglycerol (12-methyl-tetradecanoyl, anteiso-C15) + Glycerol 3-phosphate -> CMP + H+ + Phosphatidylglycerophosphate (12-methyl-tetradecanoyl, anteiso-C15) in the cytoplasm. anteisopentadecanoyl-CDPdiacylglycerolsn-glycerol-3-phosphate 3-phosphatidyltransferase (EC 2.7.8.5), encoded by NEISICOT_RS08535 or NEISICOT_RS00130.
- H2O + Phosphatidylglycerophosphate (12-methyl-tetradecanoyl, anteiso-C15) -> Phosphatidylglycerol (12-methyl-tetradecanoyl, anteiso-C15) + phosphate in the cytoplasm. anteisopentadecanoyl-Phosphatidylglycerophosphate phosphohydrolase (EC 3.1.3.27), encoded by NEISICOT_RS08170.
- CDP-1,2-dianteisopentadecanoylglycerol (12-methyl-tetradecanoyl, anteiso-C15) + L-serine -> CMP + H+ + Phosphatidylserine (12-methyl-tetradecanoyl, anteiso-C15) in the cytoplasm. anteisopentadecanoyl-CDPdiacylglycerol-serine O-phosphatidyltransferase (EC 2.7.8.8), encoded by NEISICOT_RS10770.
- H+ + Phosphatidylserine (12-methyl-tetradecanoyl, anteiso-C15) -> CO2 + Phosphatidylethanolamine (12-methyl-tetradecanoyl, anteiso-C15) in the cytoplasm. anteisopentadecanoyl-phosphatidylserine decarboxylase (EC 4.1.1.65), encoded by NEISICOT_RS09755.
- fa4coa,Anteiso-C15:0 CoA Anteisopentadecanoyl-CoA + Glycerol 3-phosphate + H+ -> 1-anteisopentadecanoyl-sn-glycerol 3-phosphate (12-methyl-tetradecanoyl, anteiso-C15) + CoA in the cytoplasm. anteisopentadecanoyl-glycerol-3-phosphate O-acyltransferase (EC 2.3.1.15), encoded by NEISICOT_RS02800 and NEISICOT_RS09520.
- 1-anteisoheptadecanoyl-sn-glycerol 3-phosphate (14-methyl-hexadecanoyl, anteiso-C17) + fa12coa,Anteiso-C17:0 CoA Anteisoheptadecanoyl-CoA -> CoA + 1,2-dianteisoheptadecanoyl-sn-glycerol 3-phosphate (14-methyl-hexadecanoyl, anteiso-C17) in the cytoplasm. anteisoheptadecanoyl-1-acylglycerol-3-phosphate O-acyltransferase (EC 2.3.1.51), encoded by NEISICOT_RS07590 or NEISICOT_RS00180 or NEISICOT_RS12300 or NEISICOT_RS01900.
- CTP + H+ + 1,2-dianteisoheptadecanoyl-sn-glycerol 3-phosphate (14-methyl-hexadecanoyl, anteiso-C17) -> CDP-1,2-dianteisoheptadecanoylglycerol (14-methyl-hexadecanoyl, anteiso-C17) + Diphosphate in the cytoplasm. anteisoheptadecanoyl-phosphatidate cytidylyltransferase (EC 2.7.7.41), encoded by NEISICOT_RS07290 or NEISICOT_RS00185.
- CDP-1,2-dianteisoheptadecanoylglycerol (14-methyl-hexadecanoyl, anteiso-C17) + Glycerol 3-phosphate -> CMP + H+ + Phosphatidylglycerophosphate (14-methyl-hexadecanoyl, anteiso-C17) in the cytoplasm. anteisoheptadecanoyl-CDPdiacylglycerolsn-glycerol-3-phosphate 3-phosphatidyltransferase (EC 2.7.8.5), encoded by NEISICOT_RS00130 or NEISICOT_RS08535.
- H2O + Phosphatidylglycerophosphate (14-methyl-hexadecanoyl, anteiso-C17) -> Phosphatidylglycerol (14-methyl-hexadecanoyl, anteiso-C17) + phosphate in the cytoplasm. anteisoheptadecanoyl-Phosphatidylglycerophosphate phosphohydrolase (EC 3.1.3.27), encoded by NEISICOT_RS08170.
- CDP-1,2-dianteisoheptadecanoylglycerol (14-methyl-hexadecanoyl, anteiso-C17) + L-serine -> CMP + H+ + Phosphatidylserine (14-methyl-hexadecanoyl, anteiso-C17) in the cytoplasm. anteisoheptadecanoyl-CDPdiacylglycerol-serine O-phosphatidyltransferase (EC 2.7.8.8), encoded by NEISICOT_RS10770.
- H+ + Phosphatidylserine (14-methyl-hexadecanoyl, anteiso-C17) -> CO2 + Phosphatidylethanolamine (14-methyl-hexadecanoyl, anteiso-C17) in the cytoplasm. anteisoheptadecanoyl-phosphatidylserine decarboxylase (EC 4.1.1.65), encoded by NEISICOT_RS09755.
- fa12coa,Anteiso-C17:0 CoA Anteisoheptadecanoyl-CoA + Glycerol 3-phosphate -> 1-anteisoheptadecanoyl-sn-glycerol 3-phosphate (14-methyl-hexadecanoyl, anteiso-C17) + CoA in the cytoplasm. anteisoheptadecanoyl-glycerol-3-phosphate O-acyltransferase (EC 2.3.1.15), encoded by NEISICOT_RS09520 and NEISICOT_RS02800.
- 1,2-Diacyl-sn-glycerol (didodecanoyl, n-C12:0) + ATP -> ADP + H+ + 1,2-didodecanoyl-sn-glycerol 3-phosphate in the cytoplasm. diacylglycerol kinase (n-C12:0) (EC 2.7.1.107), encoded by NEISICOT_RS02045.
- CTP + H+ + 1,2-didodecanoyl-sn-glycerol 3-phosphate -> CDP-1,2-didodecanoylglycerol + Diphosphate in the cytoplasm. CDP-diacylglycerol synthetase (n-C12:0) (EC 2.7.7.41), encoded by NEISICOT_RS00185 or NEISICOT_RS07290.
- CDP-1,2-didodecanoylglycerol + Glycerol 3-phosphate -> CMP + H+ + Phosphatidylglycerophosphate (didodecanoyl, n-C12:0) in the cytoplasm. Phosphatidylglycerol synthase (n-C12:0) (EC 2.7.8.5), encoded by NEISICOT_RS00130 or NEISICOT_RS08535.
- H2O + Phosphatidylglycerophosphate (didodecanoyl, n-C12:0) -> Phosphatidylglycerol (didodecanoyl, n-C12:0) + phosphate in the cytoplasm. phosphatidylglycerol phosphate phosphatase (n-C14:0) (EC 3.1.3.27), encoded by NEISICOT_RS08170.
- CDP-1,2-didodecanoylglycerol + L-serine -> CMP + H+ + phosphatidylserine (didodecanoyl, n-C12:0) in the cytoplasm. Phosphatidylserine syntase (n-C12:0) (EC 2.7.8.8), encoded by NEISICOT_RS10770.
- H+ + phosphatidylserine (didodecanoyl, n-C12:0) -> CO2 + phosphatidylethanolamine (didodecanoyl, n-C12:0) in the cytoplasm. Phosphatidylserine decarboxylase (n-C12:0) (EC 4.1.1.65), encoded by NEISICOT_RS09755.
- 1,2-Diacyl-sn-glycerol (ditetradecanoyl, n-C14:0) + ATP -> ADP + H+ + 1,2-ditetradecanoyl-sn-glycerol 3-phosphate in the cytoplasm. diacylglycerol kinase (n-C14:0) (EC 2.7.1.107), encoded by NEISICOT_RS02045.
- 1,2-Diacyl-sn-glycerol (ditetradec-7-enoyl, n-C14:1) + ATP -> ADP + H+ + 1,2-ditetradec-7-enoyl-sn-glycerol 3-phosphate in the cytoplasm. diacylglycerol kinase (n-C14:1) (EC 2.7.1.107), encoded by NEISICOT_RS02045.
- CTP + H+ + 1,2-ditetradec-7-enoyl-sn-glycerol 3-phosphate -> CDP-1,2-ditetradec-7-enoylglycerol + Diphosphate in the cytoplasm. CDP-diacylglycerol synthetase (n-C14:1) (EC 2.7.7.41), encoded by NEISICOT_RS00185 or NEISICOT_RS07290.
- CDP-1,2-ditetradec-7-enoylglycerol + Glycerol 3-phosphate -> CMP + H+ + Phosphatidylglycerophosphate (ditetradec-7-enoyl, n-C14:1) in the cytoplasm. Phosphatidylglycerol synthase (n-C14:1) (EC 2.7.8.5), encoded by NEISICOT_RS08535 or NEISICOT_RS00130.
- H2O + Phosphatidylglycerophosphate (ditetradec-7-enoyl, n-C14:1) -> Phosphatidylglycerol (ditetradec-7-enoyl, n-C14:1) + phosphate in the cytoplasm. phosphatidylglycerol phosphate phosphatase (n-C14:1) (EC 3.1.3.27), encoded by NEISICOT_RS08170.
- CDP-1,2-ditetradec-7-enoylglycerol + L-serine -> CMP + H+ + phosphatidylserine (ditetradec-7-enoyl, n-C14:1) in the cytoplasm. Phosphatidylserine syntase (n-C14:1) (EC 2.7.8.8), encoded by NEISICOT_RS10770.
- H+ + phosphatidylserine (ditetradec-7-enoyl, n-C14:1) -> CO2 + phosphatidylethanolamine (ditetradec-7-enoyl, n-C14:1) in the cytoplasm. Phosphatidylserine decarboxylase (n-C14:1) (EC 4.1.1.65), encoded by NEISICOT_RS09755.
- 1,2-Diacyl-sn-glycerol (dihexadecanoyl, n-C16:0) + ATP -> ADP + H+ + 1,2-dihexadecanoyl-sn-glycerol 3-phosphate in the cytoplasm. diacylglycerol kinase (n-C16:0) (EC 2.7.1.107), encoded by NEISICOT_RS02045.
- 1,2-Diacyl-sn-glycerol (dihexadec-9-enoyl, n-C16:1) + ATP -> ADP + H+ + 1,2-dihexadec-9-enoyl-sn-glycerol 3-phosphate in the cytoplasm. diacylglycerol kinase (n-C16:1) (EC 2.7.1.107), encoded by NEISICOT_RS02045.
- CTP + H+ + 1,2-dihexadec-9-enoyl-sn-glycerol 3-phosphate -> CDP-1,2-dihexadec-9-enoylglycerol + Diphosphate in the cytoplasm. CDP-diacylglycerol synthetase (n-C16:1) (EC 2.7.7.41), encoded by NEISICOT_RS00185 or NEISICOT_RS07290.
- CDP-1,2-dihexadec-9-enoylglycerol + Glycerol 3-phosphate -> CMP + H+ + Phosphatidylglycerophosphate (dihexadec-9-enoyl, n-C16:1) in the cytoplasm. Phosphatidylglycerol synthase (n-C16:1) (EC 2.7.8.5), encoded by NEISICOT_RS00130 or NEISICOT_RS08535.
- H2O + Phosphatidylglycerophosphate (dihexadec-9-enoyl, n-C16:1) -> Phosphatidylglycerol (dihexadec-9-enoyl, n-C16:1) + phosphate in the cytoplasm. phosphatidylglycerol phosphate phosphatase (n-C16:1) (EC 3.1.3.27), encoded by NEISICOT_RS08170.
- CDP-1,2-dihexadec-9-enoylglycerol + L-serine -> CMP + H+ + phosphatidylserine (dihexadec-9-enoyl, n-C16:1) in the cytoplasm. Phosphatidylserine syntase (n-C16:1) (EC 2.7.8.8), encoded by NEISICOT_RS10770.
- H+ + phosphatidylserine (dihexadec-9-enoyl, n-C16:1) -> CO2 + phosphatidylethanolamine (dihexadec-9enoyl, n-C16:1) in the cytoplasm. Phosphatidylserine decarboxylase (n-C16:1) (EC 4.1.1.65), encoded by NEISICOT_RS09755.
- 1,2-Diacyl-sn-glycerol (dioctadecanoyl, n-C18:0) + ATP -> ADP + H+ + 1,2-dioctadecanoyl-sn-glycerol 3-phosphate in the cytoplasm. diacylglycerol kinase (n-C18:0) (EC 2.7.1.107), encoded by NEISICOT_RS02045.
- 1,2-Diacyl-sn-glycerol (dioctadec-11-enoyl, n-C18:1) + ATP -> ADP + H+ + 1,2-dioctadec-11-enoyl-sn-glycerol 3-phosphate in the cytoplasm. diacylglycerol kinase (n-C18:1) (EC 2.7.1.107), encoded by NEISICOT_RS02045.
- CTP + H+ + 1,2-dioctadec-11-enoyl-sn-glycerol 3-phosphate -> CDP-1,2-dioctadec-11-enoylglycerol + Diphosphate in the cytoplasm. CDP-diacylglycerol synthetase (n-C18:1) (EC 2.7.7.41), encoded by NEISICOT_RS07290 or NEISICOT_RS00185.
- CDP-1,2-dioctadec-11-enoylglycerol + Glycerol 3-phosphate -> CMP + H+ + Phosphatidylglycerophosphate (dioctadec-11-enoyl, n-C18:1) in the cytoplasm. Phosphatidylglycerol synthase (n-C18:1) (EC 2.7.8.5), encoded by NEISICOT_RS08535 or NEISICOT_RS00130.
- H2O + Phosphatidylglycerophosphate (dioctadec-11-enoyl, n-C18:1) -> Phosphatidylglycerol (dioctadec-11-enoyl, n-C18:1) + phosphate in the cytoplasm. phosphatidylglycerol phosphate phosphatase (n-C18:1) (EC 3.1.3.27), encoded by NEISICOT_RS08170.
- CDP-1,2-dioctadec-11-enoylglycerol + L-serine -> CMP + H+ + phosphatidylserine (dioctadec-11-enoyl, n-C18:1) in the cytoplasm. Phosphatidylserine syntase (n-C18:1) (EC 2.7.8.8), encoded by NEISICOT_RS10770.
- H+ + phosphatidylserine (dioctadec-11-enoyl, n-C18:1) -> CO2 + phosphatidylethanolamine (dioctadec-11-enoyl, n-C18:1) in the cytoplasm. Phosphatidylserine decarboxylase (n-C18:1) (EC 4.1.1.65), encoded by NEISICOT_RS09755.
- Dodecanoyl-ACP (n-C12:0ACP) + Glycerol 3-phosphate -> 1-acyl-sn-glycerol 3-phosphate(2-) + acyl carrier protein in the cytoplasm. glycerol-3-phosphate acyltransferase (C12:0) (EC 2.3.1.15), encoded by NEISICOT_RS02800 and NEISICOT_RS09520.
- 1-acyl-sn-glycerol 3-phosphate(2-) + Dodecanoyl-ACP (n-C12:0ACP) -> acyl carrier protein + 1,2-didodecanoyl-sn-glycerol 3-phosphate in the cytoplasm. 1-tetradecanoyl-sn-glycerol 3-phosphate O-acyltransferase (n-C12:0) (EC 2.3.1.51), encoded by NEISICOT_RS12300 or NEISICOT_RS01900 or NEISICOT_RS07590 or NEISICOT_RS00180.
- Glycerol 3-phosphate + Myristoyl-ACP (n-C14:0ACP) -> 1-tetradecanoyl-sn-glycerol 3-phosphate + acyl carrier protein in the cytoplasm. glycerol-3-phosphate acyltransferase (C14:0) (EC 2.3.1.15), encoded by NEISICOT_RS02800 and NEISICOT_RS09520.
- 1-tetradecanoyl-sn-glycerol 3-phosphate + Myristoyl-ACP (n-C14:0ACP) -> acyl carrier protein + 1,2-ditetradecanoyl-sn-glycerol 3-phosphate in the cytoplasm. 1-tetradecanoyl-sn-glycerol 3-phosphate O-acyltransferase (n-C14:0) (EC 2.3.1.51), encoded by NEISICOT_RS00180 or NEISICOT_RS07590 or NEISICOT_RS01900 or NEISICOT_RS12300.
- Glycerol 3-phosphate + cis-tetradec-7-enoyl-[acyl-carrier protein] (n-C14:1) -> 1-tetradec-7-enoyl-sn-glycerol 3-phosphate + acyl carrier protein in the cytoplasm. glycerol-3-phosphate acyltransferase (C14:1) (EC 2.3.1.15), encoded by NEISICOT_RS09520 and NEISICOT_RS02800.
- 1-tetradec-7-enoyl-sn-glycerol 3-phosphate + cis-tetradec-7-enoyl-[acyl-carrier protein] (n-C14:1) -> acyl carrier protein + 1,2-ditetradec-7-enoyl-sn-glycerol 3-phosphate in the cytoplasm. 1-tetradec-7-enoyl-sn-glycerol 3-phosphate O-acyltransferase (n-C14:1) (EC 2.3.1.51), encoded by NEISICOT_RS01900 or NEISICOT_RS12300 or NEISICOT_RS07590 or NEISICOT_RS00180.
- Glycerol 3-phosphate + Palmitoyl-ACP (n-C16:0ACP) -> 1-hexadecanoyl-sn-glycerol 3-phosphate + acyl carrier protein in the cytoplasm. glycerol-3-phosphate acyltransferase (C16:0) (EC 2.3.1.15), encoded by NEISICOT_RS09520 and NEISICOT_RS02800.
- 1-hexadecanoyl-sn-glycerol 3-phosphate + Palmitoyl-ACP (n-C16:0ACP) -> acyl carrier protein + 1,2-dihexadecanoyl-sn-glycerol 3-phosphate in the cytoplasm. 1-hexadecanoyl-sn-glycerol 3-phosphate O-acyltransferase (n-C16:0) (EC 2.3.1.51), encoded by NEISICOT_RS00180 or NEISICOT_RS07590 or NEISICOT_RS01900 or NEISICOT_RS12300.
- Glycerol 3-phosphate + cis-hexadec-9-enoyl-[acyl-carrier protein] (n-C16:1) -> 1-hexadec-9-enoyl-sn-glycerol 3-phosphate + acyl carrier protein in the cytoplasm. glycerol-3-phosphate acyltransferase (C16:1) (EC 2.3.1.15), encoded by NEISICOT_RS02800 and NEISICOT_RS09520.
- 1-hexadec-9-enoyl-sn-glycerol 3-phosphate + cis-hexadec-9-enoyl-[acyl-carrier protein] (n-C16:1) -> acyl carrier protein + 1,2-dihexadec-9-enoyl-sn-glycerol 3-phosphate in the cytoplasm. 1-hexadec-7-enoyl-sn-glycerol 3-phosphate O-acyltransferase (n-C16:1) (EC 2.3.1.51), encoded by NEISICOT_RS12300 or NEISICOT_RS01900 or NEISICOT_RS07590 or NEISICOT_RS00180.
- Glycerol 3-phosphate + Octadecanoyl-ACP (n-C18:0ACP) -> 1-octadecanoyl-sn-glycerol 3-phosphate + acyl carrier protein in the cytoplasm. glycerol-3-phosphate acyltransferase (C18:0) (EC 2.3.1.15), encoded by NEISICOT_RS02800 and NEISICOT_RS09520.
- 1-octadecanoyl-sn-glycerol 3-phosphate + Octadecanoyl-ACP (n-C18:0ACP) -> acyl carrier protein + 1,2-dioctadecanoyl-sn-glycerol 3-phosphate in the cytoplasm. 1-octadecanoyl-sn-glycerol 3-phosphate O-acyltransferase (n-C18:0) (EC 2.3.1.51), encoded by NEISICOT_RS01900 or NEISICOT_RS12300 or NEISICOT_RS00180 or NEISICOT_RS07590.
- Glycerol 3-phosphate + cis-octadec-11-enoyl-[acyl-carrier protein] (n-C18:1) -> 1-octadec-11-enoyl-sn-glycerol 3-phosphate + acyl carrier protein in the cytoplasm. glycerol-3-phosphate acyltransferase (C18:1) (EC 2.3.1.15), encoded by NEISICOT_RS02800 and NEISICOT_RS09520.
- 1-octadec-11-enoyl-sn-glycerol 3-phosphate + cis-octadec-11-enoyl-[acyl-carrier protein] (n-C18:1) -> acyl carrier protein + 1,2-dioctadec-11-enoyl-sn-glycerol 3-phosphate in the cytoplasm. 1-octadec-7-enoyl-sn-glycerol 3-phosphate O-acyltransferase (n-C18:1) (EC 2.3.1.51), encoded by NEISICOT_RS00180 or NEISICOT_RS07590 or NEISICOT_RS01900 or NEISICOT_RS12300.
- Glycerol 3-phosphate + NAD+ <-> Dihydroxyacetone phosphate + H+ + NADH in the cytoplasm. Glycerol-3-Phosphate Dehydrogenase (NAD) (EC 1.1.1.94), encoded by NEISICOT_RS03890.
- Dihydroxyacetone phosphate + H2O -> glycerone + phosphate in the cytoplasm. Alkaline Phosphatase (EC 3.1.3.1), encoded by NEISICOT_RS05980.
- Glycerol 3-phosphate + NADP+ -> Dihydroxyacetone phosphate + H+ + NADPH in the cytoplasm. glycerol-3-phosphate dehydrogenase (NADP) (EC 1.1.1.94), encoded by NEISICOT_RS03890.
- 1,2-Dianteisoheptadecanoyl-sn-glycerol + ATP -> ADP + H+ + 1,2-dianteisoheptadecanoyl-sn-glycerol 3-phosphate (14-methyl-hexadecanoyl, anteiso-C17) in the cytoplasm. anteisoheptadecanoyl-Diacylglycerol kinase (EC 2.7.1.107), encoded by NEISICOT_RS02045.
- 1,2-Dianteisopentadecanoyl-sn-glycerol + ATP -> ADP + H+ + 1,2-dianteisopentadecanoyl-sn-glycerol 3-phosphate (12-methyl-tetradecanoyl, anteiso-C15) in the cytoplasm. anteisopentadecanoyl-Diacylglycerol kinase (EC 2.7.1.107), encoded by NEISICOT_RS02045.
- 1,2-Diisoheptadecanoyl-sn-glycerol + ATP -> ADP + H+ + 1,2-diisoheptadecanoyl-sn-glycerol 3-phosphate (15-methyl-hexadecanoyl, iso-C17) in the cytoplasm. isoheptadecanoyl-Diacylglycerol kinase (EC 2.7.1.107), encoded by NEISICOT_RS02045.
- 1,2-Diisohexadecanoyl-sn-glycerol + ATP -> ADP + H+ + 1,2-diisohexadecanoyl-sn-glycerol 3-phosphate (14-methyl-pentadecanoyl, iso-C16) in the cytoplasm. isohexadecanoyl-Diacylglycerol kinase (EC 2.7.1.107), encoded by NEISICOT_RS02045.
- 1,2-Diisopentadecanoyl-sn-glycerol + ATP -> ADP + H+ + 1,2-diisopentadecanoyl-sn-glycerol 3-phosphate (13-methyl-tetradecanoyl, iso-C15) in the cytoplasm. isopentadecanoyl-Diacylglycerol kinase (EC 2.7.1.107), encoded by NEISICOT_RS02045.
- 1,2-Diisotetradecanoyl-sn-glycerol + ATP -> ADP + H+ + 1,2-diisotetradecanoyl-sn-glycerol 3-phosphate (12-methyl-tridecanoyl, iso-C14) in the cytoplasm. isotetradecanoyl-Diacylglycerol kinase (EC 2.7.1.107), encoded by NEISICOT_RS02045.

Genes: NEISICOT_RS02925, NEISICOT_RS12300, NEISICOT_RS01900, NEISICOT_RS00180, NEISICOT_RS07590, NEISICOT_RS05980, NEISICOT_RS09730, NEISICOT_RS00535, NEISICOT_RS02045, NEISICOT_RS00185, NEISICOT_RS07290, NEISICOT_RS02800, NEISICOT_RS09520, NEISICOT_RS03890, NEISICOT_RS08170, NEISICOT_RS00130, NEISICOT_RS08535, NEISICOT_RS09755, NEISICOT_RS10770

Subsystem: Glycerophospholipid metabolism